One subsystem of Path2Models BMID000000140205, a genome-scale metabolic model of Shewanella sediminis (strain HAW-EB3): 19 reactions and 28 genes.
The model assigns no subsystems; reactions are grouped by the KEGG pathway of their KEGG reaction, so a group may be only a fragment of its pathway. Arrows are two-way because the pipeline did not curate directions.

1. 4-imidazolone-5-propanoate amidohydrolase, EC 3.5.2.7
   H(+) + H2O + 4-Imidazolone-5-propanoate <=> H(+) + N-formimidoyl-L-glutamate(1-)  (intracellular)
   Genes: Ssed_4449 or MetaCyc_GH7Q_4600_MONOMER
   KEGG R02288

2. N-Formimino-L-glutamate formiminohydrolase, EC 3.5.3.8
   H2O + N-formimidoyl-L-glutamate(1-) <=> formamide + L-glutamate  (intracellular)
   Genes: MetaCyc_GH7Q_4230_MONOMER
   KEGG R02285

3. 5-Amino-2-oxopentanoate:2-oxoglutarate aminotransferase, EC 2.6.1.9
   3-(imidazol-4-yl)-2-oxopropyl phosphate(2-) + L-glutamate <=> L-histidinol phosphate(1-) + 2-oxoglutarate  (intracellular)
   Genes: Ssed_2543 or MetaCyc_GH7Q_2641_MONOMER
   KEGG R03243

4. R00270
   H(+) + H2O + 4-oxoglutaramate <=> H(+) + NH4(+) + 2-oxoglutarate  (intracellular)
   KEGG R00270

5. L-histidine ammonia-lyase (urocanate-forming), EC 4.3.1.3
   NH4(+) + trans-urocanate <=> L-histidine zwitterion  (intracellular)
   Genes: Ssed_0319 or Ssed_0343 or Ssed_4446 or MetaCyc_GH7Q_328_MONOMER or MetaCyc_GH7Q_4597_MONOMER
   KEGG R01168

6. L-histidinal:NAD+ oxidoreductase, EC 1.1.1.23
   H2O + L-histidinal + NAD(+) <=> 2 H(+) + NADH(2-) + L-histidine zwitterion  (intracellular)
   Genes: Ssed_2542 or MetaCyc_GH7Q_2640_MONOMER
   KEGG R01163

7. Imidazole acetaldehyde:NAD+ oxidoreductase, EC 1.2.1.3
   2 H(+) + NADH(2-) + imidazole-4-acetate <=> imidazole-4-acetaldehyde + H2O + NAD(+)  (intracellular)
   Genes: Ssed_0269 or MetaCyc_GH7Q_2629_MONOMER
   KEGG R04065

8. L-Histidinol:NAD+ oxidoreductase, EC 1.1.1.23
   H(+) + NADH(2-) + L-histidinal <=> L-histidinol(1+) + NAD(+)  (intracellular)
   Genes: Ssed_2542 or MetaCyc_GH7Q_2640_MONOMER
   KEGG R03012

9. L-Histidinol-phosphate phosphohydrolase, EC 3.1.3.15
   L-histidinol(1+) + phosphate <=> L-histidinol phosphate(1-) + H2O  (intracellular)
   Genes: Ssed_2544 or MetaCyc_GH7Q_2642_MONOMER
   KEGG R03013

10. N-Formimino-L-glutamate iminohydrolase, EC 3.5.3.13
   H2O + N-formimidoyl-L-glutamate(1-) <=> N-formyl-L-glutamate(2-) + NH4(+)  (intracellular)
   KEGG R02286

11. N-Formyl-L-glutamate amidohydrolase, EC 3.5.1.68
   formate + L-glutamate <=> N-formyl-L-glutamate(2-) + H2O  (intracellular)
   KEGG R00525

12. R04558, EC 2.4.2.-, 4.1.3.-
   H(+) + D-erythro-1-(imidazol-4-yl)glycerol 3-phosphate(2-) + 5-amino-1-(5-phospho-D-ribosyl)imidazole-4-carboxamide(2-) + L-glutamate <=> 5-[(5-phospho-1-deoxy-D-ribulos-1-ylimino)methylamino]-1-(5-phospho-D-ribosyl)imidazole-4-carboxamide + L-glutamine zwitterion  (intracellular)
   Genes: Ssed_2547 or Ssed_2545 or MetaCyc_GH7Q_2643_MONOMER or MetaCyc_GH7Q_2645_MONOMER
   KEGG R04558

13. N-(5'-Phospho-D-ribosylformimino)-5-amino-1- (5''-phospho-D-ribosyl)-4-imidazolecarboxamide ketol-isomerase, EC 5.3.1.16
   1-(5-phospho-D-ribosyl)-5-[(5-phospho-D-ribosylamino)methylideneamino]imidazole-4-carboxamide(4-) <=> 5-[(5-phospho-1-deoxy-D-ribulos-1-ylimino)methylamino]-1-(5-phospho-D-ribosyl)imidazole-4-carboxamide  (intracellular)
   Genes: Ssed_2546 or MetaCyc_GH7Q_2644_MONOMER
   KEGG R04640

14. 4,5-Dihydro-4-oxo-5-imidazolepropanoate hydro-lyase, EC 4.2.1.49
   H(+) + 4-Imidazolone-5-propanoate <=> H(+) + H2O + trans-urocanate  (intracellular)
   Genes: Ssed_4447 or MetaCyc_GH7Q_4598_MONOMER
   KEGG R02914

15. 1-(5-phospho-D-ribosyl)-ATP:diphosphate phospho-alpha-D-ribosyl-transferase, EC 2.4.2.17
   ATP + 5-phosphoribosyl diphosphate <=> diphosphate(3-) + 1-(5-phospho-D-ribosyl)-ATP  (intracellular)
   Genes: Ssed_2541 or MetaCyc_GH7Q_2639_MONOMER
   KEGG R01071

16. Phosphoribosyl-ATP pyrophosphohydrolase, EC 3.6.1.31
   H(+) + diphosphate(3-) + 1-(5-phosphoribosyl)-5'-AMP <=> 1-(5-phospho-D-ribosyl)-ATP + H2O  (intracellular)
   Genes: Ssed_2548 or MetaCyc_GH7Q_2646_MONOMER
   KEGG R04035

17. D-erythro-1-(Imidazol-4-yl)glycerol 3-phosphate hydro-lyase, EC 4.2.1.19
   3-(imidazol-4-yl)-2-oxopropyl phosphate(2-) + H2O <=> D-erythro-1-(imidazol-4-yl)glycerol 3-phosphate(2-)  (intracellular)
   Genes: Ssed_2544 or MetaCyc_GH7Q_2642_MONOMER
   KEGG R03457

18. 1-(5-phospho-D-ribosyl)-AMP 1,6-hydrolase, EC 3.5.4.19
   1-(5-phospho-D-ribosyl)-5-[(5-phospho-D-ribosylamino)methylideneamino]imidazole-4-carboxamide(4-) <=> 1-(5-phosphoribosyl)-5'-AMP + H2O  (intracellular)
   Genes: Ssed_2548 or MetaCyc_GH7Q_2646_MONOMER
   KEGG R04037

19. R04282
   H(+) + H2O + 4-Imidazolone-5-propanoate <=> H(+) + formyl-isoglutamine  (intracellular)
   KEGG R04282

Subsystem: Histidine metabolism